Gut microbiome atlas model msp_0273: alpha-Linolenic acid metabolism
Organism: [Clostridium] sp. CAG:510 (metagenomic species pangenome msp_0273)
3 reactions.
The model file names no subsystems; reactions are grouped by the subsystem or pathway that their identifiers have in BiGG, VMH, KEGG or MetaCyc, so a group may be only a fragment of its pathway.

1. rxn07679, EC 4.2.1.17, 4.2.1.74
   H2O + trans-2-Enoyl-OPC8-CoA → 3-Hydroxy-OPC8-CoA  (cytosol)

2. rxn07683, EC 4.2.1.17, 4.2.1.74
   H2O + trans-2-Enoyl-OPC6-CoA → 3-Hydroxy-OPC6-CoA  (cytosol)

3. rxn07687, EC 4.2.1.17, 4.2.1.74
   H2O + trans-2-Enoyl-OPC4-CoA → 3-Hydroxy-OPC4-CoA  (cytosol)